One subsystem of 638849.22 (emmamglass/ProbioticsAndWomensHealth), a genome-scale metabolic model of Pyramidobacter piscolens: 8 reactions and 8 genes.
The model file names no subsystems; reactions are grouped by the subsystem or pathway that their identifiers have in BiGG, VMH, KEGG or MetaCyc, so a group may be only a fragment of its pathway.
The model names genes by KEGG entries, such as deo:CAY53_10930. These are probably homologs, not this organism's own genes.

reaction | equation | compartment | EC | gene rule | PMID
UDP glucuronic epimerase | UDPglucuronate <-> UDPgalacturonate | cytosol | 5.1.3.6 | deo:CAY53_10930 | -
D-Glucoside glucohydrolase | D-Glucoside + H2O <-> D-Glucose + ROH | cytosol | 3.2.1.21 | now:GBF35_11770 | -
Cellobiose Glucohydrolase | CELB + H2O <-> 2 beta-D-Glucose | cytosol | 3.2.1.21 | now:GBF35_11770 | -
Maltose-6'-phosphate 6-phosphoglucohydrolase | maltose-6-phosphate + H2O <-> ALPHA-D-GLUCOSE + 6-O-phosphonato-alpha-D-glucopyranose | cytosol | 3.2.1.122 | elp:P12B_c3817 | -
Alpha,Alpha-Trehalose-6-Phosphate Phosphoglucohydrolase | Trehalose 6-phosphate + H2O <-> ALPHA-D-GLUCOSE + 6-O-phosphonato-alpha-D-glucopyranose | cytosol | 3.2.1.122 | elp:P12B_c3817 | -
1,4-alpha-D-Glucan:orthophosphate alpha-D-glucosyltransferase | Amylose + Glucose-1-phosphate <-> Phosphate + Starch | cytosol | 2.4.1.1 | let:O77CONTIG1_04657 or dds:Ddes_0468 | -
Hexokinase | FRUCTOSE + ATP <-> ADP + H+ + 6-O-phosphonato-beta-D-fructofuranose | cytosol | 2.7.1.1, 2.7.1.4 | kpf:IX53_03540 | -
beta-D-Glucose 1-phosphate 1,6-phosphomutase | beta-D-Glucose 1-phosphate <-> beta-D-Glucose 6-phosphate | cytosol | 5.4.2.6 | pms:KNP414_02110 or aarg:Aargi30884_05980 | -

Genes: deo:CAY53_10930, now:GBF35_11770, elp:P12B_c3817, let:O77CONTIG1_04657, dds:Ddes_0468, kpf:IX53_03540, pms:KNP414_02110, aarg:Aargi30884_05980

Subsystem: Starch and sucrose metabolism